One subsystem of 1353.8 (emmamglass/PATHGENN), a genome-scale metabolic model of Enterococcus gallinarum: 11 reactions and 13 genes.
The model file names no subsystems; reactions are grouped by the subsystem or pathway that their identifiers have in BiGG, VMH, KEGG or MetaCyc, so a group may be only a fragment of its pathway.
Gene identifiers with a prefix, such as rsa:RSal33209_1322, appear to be sequence matches in KEGG and can belong to other species.

- 4-Imidazolone-5-propanoate ⇌ Urocanate + H2O in the cytosol. 4,5-Dihydro-4-oxo-5-imidazolepropanoate hydro-lyase (EC 4.2.1.49), encoded by rsa:RSal33209_1322.
- ATP + PRPP → PPi + H+ + Phosphoribosyl-ATP in the cytosol. Phosphoribosyladenosine Triphosphate:Pyrophosphate Phosphoribosyltransferase (EC 2.4.2.17), encoded by ega:AL523_08695.
- Phosphoribosyl-ATP + H2O → Phosphoribosyl-AMP + PPi + 2 H+ in the cytosol. Phosphoribosyl-Atp Pyrophosphatase (EC 3.6.1.31), encoded by ega:AL523_08730.
- H2O + Phosphoribosyl-AMP ⇌ phosphoribosylformiminoaicar-phosphate in the cytosol. 1-(5-phospho-D-ribosyl)-AMP 1,6-hydrolase (EC 3.5.4.19), encoded by ega:AL523_08730.
- phosphoribosylformiminoaicar-phosphate ⇌ phosphoribulosylformimino-AICAR-phosphate in the cytosol. 1-(5-Phosphoribosyl)-5-[(5-Phosphoribosylamino)Methylideneamino]Imidazole-4-Carboxamide Ketol-Isomerase (EC 5.3.1.16), encoded by ega:AL523_08720.
- phosphoribulosylformimino-AICAR-phosphate + L-Glutamine → D-erythro-imidazol-glycerol-phosphate + L-Glutamate + H+ + AICAR in the cytosol. GLUTAMIDOTRANS-RXN (EC 2.4.2.-, 4.1.3.-, 4.3.2.10), encoded by ega:AL523_08725 or ega:AL523_08715.
- imidazole acetol-phosphate + L-Glutamate ⇌ 2-Oxoglutarate + L-histidinol-phosphate in the cytosol. 5-Amino-2-oxopentanoate:2-oxoglutarate aminotransferase (EC 2.6.1.9), encoded by ega:AL523_08705 or cku:UL82_00420.
- L-histidinol-phosphate + H2O → L-Histidinol + Phosphate in the cytosol. HISTIDPHOS-RXN (EC 3.1.3.15), encoded by ecas:ECBG_02529 or ega:AL523_00780 or ega:AL523_00595.
- NAD + L-Histidinol ⇌ NADH + H+ + L-Histidinal in the cytosol. Histidinol dehydrogenase (EC 1.1.1.23), encoded by ega:AL523_08700.
- L-Histidinal + H2O + NAD ⇌ L-Histidine + NADH + 2 H+ in the cytosol. Histidinal dehydrogenase (EC 1.1.1.23), encoded by ega:AL523_08700.
- D-erythro-imidazol-glycerol-phosphate → H2O + imidazole acetol-phosphate in the cytosol. D-erythro-1-(Imidazol-4-yl)glycerol 3-phosphate hydro-lyase (EC 4.2.1.19), encoded by ega:AL523_08710.

Subsystem: Histidine metabolism